Glycolysis / Gluconeogenesis in Streptococcus anginosus
Subsystem of 1328.20 (emmamglass/ProbioticsAndWomensHealth), a genome-scale metabolic model of Streptococcus anginosus. It holds 26 reactions and 44 genes.
The model file names no subsystems; reactions are grouped by the subsystem or pathway that their identifiers have in BiGG, VMH, KEGG or MetaCyc, so a group may be only a fragment of its pathway.
Identifiers like sang:SAIN_0567 are KEGG genes, often of other species, which seem to stand in for this genome's matching genes.

- Salicin-6P + H2O <=> Saligenin + beta-D-Glucose 6-phosphate in the cytosol. Salicin 6-phosphate glucohydrolase (EC 3.2.1.86), encoded by sang:SAIN_0567 or sang:SAIN_1582 or sga:GALLO_1003 or sans:DK43_01605 or srq:SR187_8255 or sang:SAIN_1440.
- D-glucose-6-phosphate <=> beta-D-Glucose 6-phosphate in the cytosol. Glucose-6-Phosphate Isomerase (EC 5.1.3.15, 5.3.1.9), encoded by sans:DK43_01220.
- beta-D-Glucose 6-phosphate <=> D-fructose-6-phosphate in the cytosol. Glucose-6-Phosphate Isomerase (EC 5.3.1.9), encoded by sans:DK43_01220.
- ATP + beta-D-Glucose <=> ADP + H+ + beta-D-Glucose 6-phosphate in the cytosol. Glucokinase (EC 2.7.1.1, 2.7.1.2), encoded by sui:SSUJS14_0202 or fmo:C4N19_01680 or myl:C3E77_01360 or bct:GEM_2566 or sang:SAIN_1042.
- Arbutin-6P + H2O <=> Quinol + beta-D-Glucose 6-phosphate in the cytosol. Arbutin 6-phosphate glucohydrolase (EC 3.2.1.86), encoded by sang:SAIN_0567 or sang:SAIN_1582 or sga:GALLO_1003 or sans:DK43_01605 or srq:SR187_8255 or sang:SAIN_1440.
- Glucose-1-phosphate <=> D-glucose-6-phosphate in the cytosol. Phosphoglucomutase (EC 5.4.2.2, 5.4.2.5), encoded by sans:DK43_04605 or sang:SAIN_1179 or salx:SALLE_v1c03860.
- D-Glucose <=> beta-D-Glucose in the cytosol. Aldose 1-epimerase (EC 5.1.3.3), encoded by sang:SAIN_0075 or ssv:SSU98_0443 or bprl:CL2_09530.
- 3-Phosphoglycerate <=> 2-Phospho-D-glycerate in the cytosol. 2-Phospho-D-glycerate 2,3-phosphomutase (EC 5.4.2.1, 5.4.2.11, 5.4.2.12), encoded by sang:SAIN_1711 or sang:SAIN_1292 or seqi:A6J79_07920 or sang:SAIN_1149 or fsm:CCS41_04070.
- 2-Phospho-D-glycerate <=> H2O + Phosphoenolpyruvate in the cytosol. 14-3-2-protein (EC 4.2.1.11), encoded by sang:SAIN_0997.
- ADP + Phosphoenolpyruvate + H+ <=> ATP + Pyruvate in the cytosol. ATP:pyruvate 2-O-phosphotransferase (EC 2.7.1.40), encoded by sang:SAIN_1139.
- Pyruvate + TPP + H+ => 2-Hydroxyethyl-ThPP + CO2 in the cytosol. pyruvate dehydrogenase E1 component alpha subunit (EC 1.2.4.1, 2.2.1.6, 4.1.1.1), encoded by sang:SAIN_0950 or sang:SAIN_0951 or sanc:SANR_0623.
- Lipoamide + 2-Hydroxyethyl-ThPP <=> TPP + S-Acetyldihydrolipoamide in the cytosol. 2-(alpha-Hydroxyethyl)thiamine diphosphate:lipoamide (EC 1.2.4.1), encoded by sang:SAIN_0950 or sang:SAIN_0951.
- Dihydrolipoamide + Acetyl-CoA <=> CoA + S-Acetyldihydrolipoamide in the cytosol. DIHYDLIPACETRANS-RXN (EC 2.3.1.12), encoded by sang:SAIN_0949.
- L-Lactate + NAD <=> NADH + Pyruvate + H+ in the cytosol. (S)-Lactate:NAD+ oxidoreductase (EC 1.1.1.27), encoded by sang:SAIN_0975 or sang:SAIN_1190.
- ATP + Oxaloacetate <=> ADP + CO2 + Phosphoenolpyruvate in the cytosol. ATP:oxaloacetate carboxy-lyase (transphosphorylating) (EC 4.1.1.49), encoded by sang:SAIN_0452.
- Ethanol + NAD <=> Acetaldehyde + NADH + H+ in the cytosol. ALCOHOL-DEHYDROG-RXN (EC 1.1.1.1, 1.1.1.71), encoded by sang:SAIN_0082 or sang:SAIN_0081 or srat:FY406_08510.
- ATP + 3-Phosphoglycerate <=> 1,3-Bisphospho-D-glycerate + ADP in the cytosol. 3-PGK (EC 2.7.2.3), encoded by sang:SAIN_0188.
- NAD + Phosphate + Glyceraldehyde3-phosphate <=> NADH + H+ + 1,3-Bisphospho-D-glycerate in the cytosol. 3-phosphoglyceraldehyde dehydrogenase (EC 1.2.1.12, 1.2.1.59), encoded by sang:SAIN_1627.
- H2O + Glucose-1-phosphate => Phosphate + ALPHA-D-GLUCOSE in the cytosol. Alpha-D-Glucose-1-Phosphate Phosphohydrolase (EC 3.1.3.10), encoded by soi:I872_10530.
- ATP + ALPHA-D-GLUCOSE <=> ADP + H+ + 6-O-phosphonato-alpha-D-glucopyranose in the cytosol. ATP:alpha-D-glucose 6-phosphotransferase (EC 2.7.1.1, 2.7.1.2), encoded by sui:SSUJS14_0202 or fmo:C4N19_01680 or myl:C3E77_01360 or bct:GEM_2566 or sang:SAIN_1042.
- 6-O-phosphonato-alpha-D-glucopyranose <=> 6-O-phosphonato-beta-D-fructofuranose in the cytosol. RXN-6182 (EC 5.3.1.9), encoded by sans:DK43_01220.
- 1,6-di-O-phosphonato-beta-D-fructofuranose + H2O <=> Phosphate + 6-O-phosphonato-beta-D-fructofuranose in the cytosol. D-fructose 1,6-diphosphatase (EC 3.1.3.11), encoded by sang:SAIN_0742.
- ATP + 6-O-phosphonato-beta-D-fructofuranose <=> ADP + H+ + 1,6-di-O-phosphonato-beta-D-fructofuranose in the cytosol. 6-phosphofructokinase (EC 2.7.1.11), encoded by sang:SAIN_1140.
- 1,6-di-O-phosphonato-beta-D-fructofuranose <=> Glycerone-phosphate + Glyceraldehyde3-phosphate in the cytosol. 1,6-Diphosphofructose aldolase (EC 4.1.2.13), encoded by sang:SAIN_0315.
- Glyceraldehyde3-phosphate <=> Glycerone-phosphate in the cytosol. Triosephosphate Isomerase (EC 5.3.1.1), encoded by sang:SAIN_1207 or sang:SAIN_1828.
- Dihydrolipoamide-E + NAD <=> Enzyme N6-(lipoyl)lysine + NADH + H+ in the cytosol. Enzyme N6-(Dihydrolipoyl)Lysine:Nad+ Oxidoreductase; Dihydrolipoyl Dehydrogenase (EC 1.8.1.4), encoded by sans:DK43_05535.